AGORA 1.03 Prevotella stercorea DSM 18206: Pyrimidine catabolism
Organism: Prevotella stercorea DSM 18206
9 reactions and 6 genes.

1. DCMP Deaminase (DCMPDA), EC 3.5.4.12
   dCMP + Water + proton <=> dUMP + Ammonium  (cytosol)
   Genes: g.23116.CDS.1585

2. 5-Nucleotidase (dUMP) (NTD1), EC 3.1.3.5, 3.1.3.89
   dUMP + Water => Deoxyuridine + hydrogenphosphate  (cytosol)
   Genes: (g.23116.CDS.770 or g.23116.CDS.888) or g.23116.CDS.128

3. DUTP Diphosphatase (DUTPDP), EC 3.6.1.-, 3.6.1.23, 3.6.1.9
   dUTP + Water => dUMP + proton + Diphosphate  (cytosol)
   Genes: g.23116.CDS.2413

4. 5-Nucleotidase (UMP) (NTD2), EC 3.1.3.5
   Water + UMP => hydrogenphosphate + Uridine  (cytosol)
   Genes: g.23116.CDS.770 or g.23116.CDS.888

5. 5-Nucleotidase (dCMP) (NTD3), EC 3.1.3.5, 3.1.3.89
   dCMP + Water => Deoxycytidine + hydrogenphosphate  (cytosol)
   Genes: g.23116.CDS.770 or g.23116.CDS.888

6. Deoxycytidine Deaminase (DCYTD), EC 3.5.4.5
   Deoxycytidine + Water + proton => Deoxyuridine + Ammonium  (cytosol)
   Genes: g.23116.CDS.271

7. 5-Nucleotidase (CMP) (NTD4), EC 3.1.3.5, 3.1.3.91
   CMP + Water => Cytidine + hydrogenphosphate  (cytosol)
   Genes: g.23116.CDS.770 or g.23116.CDS.888

8. Cytidine Deaminase (CYTD), EC 3.5.4.5
   Cytidine + Water + proton => Ammonium + Uridine  (cytosol)
   Genes: g.23116.CDS.271

9. 5-Nucleotidase (dTMP) (NTD5), EC 3.1.3.35, 3.1.3.5, 3.1.3.89
   dTMP + Water => hydrogenphosphate + Thymidine  (cytosol)
   Genes: g.23116.CDS.770 or g.23116.CDS.888